A KEGG organism pathway
Organism: Limnohabitans sp. MORI2 (Prokaryotes > Bacteria > Betaproteobacteria > Limnohabitans)
Genes are placed on KEGG's reference pathway by orthology. The organism may not use every step.
Only part of this genome's gene assignments is listed here.

Reactions
  Sulfate => Adenylyl sulfate. ATP + Sulfate <=> Diphosphate + Adenylyl sulfate (R00529, EC 2.7.7.4). Catalysed by sulfate adenylyltransferase subunit 1: cysN-2 (LMORI2_09950); sulfate adenylyltransferase subunit 2: cysD_2 (LMORI2_09960).
  (2S,4S)-4-Hydroxy-2,3,4,5-tetrahydrodipicolinate => 2,3,4,5-Tetrahydrodipicolinate. 2,3,4,5-Tetrahydrodipicolinate + NAD+ + H2O <=> (2S,4S)-4-Hydroxy-2,3,4,5-tetrahydrodipicolinate + NADH + H+ (R04198, EC 1.17.1.8). Catalysed by 4-hydroxy-tetrahydrodipicolinate reductase: dapB (LMORI2_23530).
  (2S,4S)-4-Hydroxy-2,3,4,5-tetrahydrodipicolinate => 2,3,4,5-Tetrahydrodipicolinate. 2,3,4,5-Tetrahydrodipicolinate + NADP+ + H2O <=> (2S,4S)-4-Hydroxy-2,3,4,5-tetrahydrodipicolinate + NADPH + H+ (R04199, EC 1.17.1.8). Catalysed by 4-hydroxy-tetrahydrodipicolinate reductase: dapB.

Other genes on the map
  asd (LMORI2_19130): aspartate-semialdehyde dehydrogenase [K00133; EC 1.2.1.11]

Name of this pathway: Monobactam biosynthesis - Limnohabitans sp. MORI2
KEGG pathway limm00261
Class: Metabolism > Biosynthesis of other secondary metabolites
